bin_38 (msysbio/microbetag): Nucleotides
Organism: an organism or community that the file does not name
4 reactions and 4 genes.
The model file names no subsystems; reactions are grouped by the subsystem or pathway that their identifiers have in BiGG, VMH, KEGG or MetaCyc, so a group may be only a fragment of its pathway.

1. Adenylate kinase (d form) (ADKd)
   DAMP + DATP <=> 2 DADP  (cytosol)
   Genes: scnpilot_p_inoc_scaffold_38_63176_63739__
   MetaNetX MNXR95454

2. ADPglucose diphosphatase (ADPGLC), EC 3.6.1.13, 3.6.1.21, 3.6.1.9
   ADPglucose + H2O => AMP + D-Glucose 1-phosphate + 2 H+  (cytosol)
   KEGG R00951; MetaNetX MNXR95478

3. Nucleoside-diphosphatase (dUDP) (NDP8), EC 3.6.1.23
   DUDP + H2O => DUMP + H+ + Phosphate  (cytosol)
   Genes: scnpilot_p_inoc_scaffold_148_163346_163819__
   MetaNetX MNXR101932

4. Sulfate adenylyltransferase (SADT), EC 2.7.7.4
   ATP + H+ + Sulfate => Adenosine 5'-phosphosulfate + Diphosphate  (cytosol)
   Genes: scnpilot_p_inoc_scaffold_38_155531_158713__ or scnpilot_p_inoc_scaffold_38_155922_156833__ or (scnpilot_p_inoc_scaffold_38_155531_158713__ and scnpilot_p_inoc_scaffold_38_155922_156833__)
   Rhea 18133, 18134; KEGG R00529; MetaNetX MNXR104240

Genes: scnpilot_p_inoc_scaffold_38_63176_63739__, scnpilot_p_inoc_scaffold_148_163346_163819__, scnpilot_p_inoc_scaffold_38_155531_158713__, scnpilot_p_inoc_scaffold_38_155922_156833__